Organism: Bos taurus
Category: Metabolite Pathway / Metabolic
Propagated by homology from SMP0032868

Summary:
A triglyceride (TG, triacylglycerol, TAG, or triacylglyceride) is an ester derived from glycerol and three fatty acids. Triglycerides are the main constituents of body fat in humans and other animals, as well as vegetable fat. They are also present in the blood to enable the bidirectional transference of adipose fat and blood glucose from the liver, and are a major component of human skin oils. (Wikipedia) De novo biosynthesis of triglycerides is also known as the phosphatidic acid pathway, and it is mainly associated with the liver and adipose tissue. All membrane-localized enzymes are coloured dark green in the image. First, dihydroxyacetone phosphate (or glycerone phosphate) from glycolysis is used by the cytosolic enzyme glycerol-3-phosphate dehydrogenase [NAD(+)] to synthesize sn-glycerol 3-phosphate. Second, the mitochondrial outer membrane enzyme glycerol-3-phosphate acyltransferase esterifies an acyl-group to the sn-1 position of sn-glycerol 3-phosphate to form 1-acyl-sn-glycerol 3-phosphate (lysophosphatidic acid or LPA). The next three steps are localized to the endoplasmic reticulum membrane. The enzyme 1-acyl-sn-glycerol-3-phosphate acyltransferase converts LPA into phosphatidic acid (1,2-diacyl-sn-glycerol 3-phosphate) by esterifying an acyl-group to the sn-2 position of the glycerol backbone. Next, magnesium-dependent phosphatidate phosphatase catalyzes the conversion of phosphatidic acid into diacylglycerol. Last, the enzyme diacylglycerol O-acyltransferase synthesizes triacylglycerol from diacylglycerol and a fatty acyl-CoA.

Reactions among these elements:
1. Dihydroxyacetone phosphate + NADH => Glycerol 3-phosphate + NAD; catalyst: Glycerol-3-phosphate dehydrogenase [NAD(+)], cytoplasmic (GPD1)
2. Palmitoleyl-CoA + Glycerol 3-phosphate => Coenzyme A + LysoPA(16:1(9Z)/0:0); catalyst: Glycerol-3-phosphate acyltransferase (GNPAT), glycerol-3-phosphate acyltransferase
3. LysoPA(16:1(9Z)/0:0) + Eicosadienoyl-CoA => Coenzyme A + PA(16:1(9Z)/20:2(11Z,14Z)); catalyst: 1-Acyl-sn-glycerol-3-phosphate acyltransferase (AGPAT1)
4. PA(16:1(9Z)/20:2(11Z,14Z)) + Water => DG(16:1(9Z)/20:2(11Z,14Z)/0:0) + Phosphate; catalyst: Phosphatidate phosphatase
5. DG(16:1(9Z)/20:2(11Z,14Z)/0:0) + Linoleoyl-CoA => TG(16:1(9Z)/20:2(11Z,14Z)/18:2(9Z,12Z)) + Coenzyme A; catalyst: Diacylglycerol O-acyltransferase

Proteins:
Glycerol-3-phosphate dehydrogenase [NAD(+)], cytoplasmic (GPD1, Q5EA88)

Metabolites:
Coenzyme A; DG(16:1(9Z)/20:2(11Z,14Z)/0:0); Dihydroxyacetone phosphate; Eicosadienoyl-CoA; Glycerol 3-phosphate; Hydrogen Ion; Linoleoyl-CoA; LysoPA(16:1(9Z)/0:0); NAD; NADH; PA(16:1(9Z)/20:2(11Z,14Z)); Palmitoleyl-CoA; Phosphate; TG(16:1(9Z)/20:2(11Z,14Z)/18:2(9Z,12Z)); Water

References:
PMID 16305752, PMID 16276094, PMID 11860120, PMID 19393038, PMID 11827942, PMID 12077321

Pathway: De Novo Triacylglycerol Biosynthesis TG(16:1(9Z)/20:2(11Z,14Z)/18:2(9Z,12Z)) (SMP0159316)